Pathway: Biotin metabolism - Bacillus sp. BD59S
KEGG pathway babd00780
Organism: Bacillus sp. BD59S (Prokaryotes > Bacteria > Bacilli > Bacillus)
Projected from a reference pathway through KEGG orthologs, so not all of it need apply to this organism.
Only part of this genome's gene assignments is listed here.
Class: Metabolism > Metabolism of cofactors and vitamins

Biotin biosynthesis, pimeloyl-ACP/CoA => biotin (module M00123, complete in this genome)
1) Pimeloyl-[acyl-carrier protein] => 8-Amino-7-oxononanoate. Pimeloyl-[acyl-carrier protein] + L-Alanine <=> 8-Amino-7-oxononanoate + Acyl-carrier protein + CO2 (R10124, EC 2.3.1.47). Catalysed by 8-amino-7-oxononanoate synthase: bioF (EKQ63_21865).
2) New starting compound: Pimeloyl-CoA => 8-Amino-7-oxononanoate. Pimeloyl-CoA + L-Alanine <=> 8-Amino-7-oxononanoate + CoA + CO2 (R03210, EC 2.3.1.47). Catalysed by 8-amino-7-oxononanoate synthase: bioF.
3) 8-Amino-7-oxononanoate => 7,8-Diaminononanoate. S-Adenosyl-L-methionine + 8-Amino-7-oxononanoate <=> S-Adenosyl-4-methylthio-2-oxobutanoate + 7,8-Diaminononanoate (R03231, EC 2.6.1.62). Catalysed by adenosylmethionine---8-amino-7-oxononanoate aminotransferase: bioA (EKQ63_21875).
4) 7,8-Diaminononanoate => Dethiobiotin. ATP + 7,8-Diaminononanoate + CO2 <=> ADP + Orthophosphate + Dethiobiotin (R03182, EC 6.3.3.3). Catalysed by dethiobiotin synthetase: bioD (EKQ63_21870).
5) Dethiobiotin => Biotin. Reaction R01078.

Further reactions
- Malonyl-[acyl-carrier protein] => Malonyl-[acp] methyl ester. S-Adenosyl-L-methionine + Malonyl-[acyl-carrier protein] <=> S-Adenosyl-L-homocysteine + Malonyl-[acp] methyl ester (R09543, EC 2.1.1.197). Catalysed by malonyl-CoA O-methyltransferase: bioC (EKQ63_21855).
- 8-Amino-7-(carboxyamino)nonanoate => Dethiobiotin. 8-Amino-7-(carboxyamino)nonanoate + ATP <=> Dethiobiotin + ADP + Orthophosphate (R12934, EC 6.3.3.3). Catalysed by dethiobiotin synthetase: bioD.

Modules complete in this genome
- Biotin biosynthesis, pimeloyl-ACP/CoA => biotin (M00123)
- Pimeloyl-ACP biosynthesis, BioC-BioH pathway, malonyl-ACP => pimeloyl-ACP (M00572)
